One subsystem of 65058.66 (emmamglass/PATHGENN), a genome-scale metabolic model of Corynebacterium ulcerans: 4 reactions and 10 genes.
The model file names no subsystems; reactions are grouped by the subsystem or pathway that their identifiers have in BiGG, VMH, KEGG or MetaCyc, so a group may be only a fragment of its pathway.
Identifiers like goc:CXX93_12790 are KEGG genes, often of other species, which seem to stand in for this genome's matching genes.

1. Hydrogen selenide:NADP+ oxidoreductase, EC 1.8.1.-, 1.8.1.9
   Selenite + 3 NADPH + 4 H+ <=> Selenide + 3 H2O + 3 NADP  (cytosol)
   Genes: goc:CXX93_12790 or cuc:CULC809_02188 or tmar:MARIT_0467 or tsm:ASU32_13775

2. methaneselenol:NADP+ oxidoreductase, EC 1.8.1.9
   Methylselenic acid + 2 NADPH + 3 H+ <=> Methaneselenol + 2 H2O + 2 NADP  (cytosol)
   Genes: goc:CXX93_12790 or cuc:CULC809_02188 or tmar:MARIT_0467 or tsm:ASU32_13775

3. ATP:selenate adenylyltransferase, EC 2.7.7.4
   Selenate + ATP <=> Adenylylselenate + PPi  (cytosol)
   Genes: hel:HELO_1715 or ipo:Ilyop_2848 or xau:Xaut_1400 or bbt:BBta_6984 or brk:CWS35_01960

4. 5-methyltetrahydropteroyltri-L-glutamate:L-selenohomocysteine Se-methyltransferase, EC 2.1.1.13, 2.1.1.14
   5-Methyltetrahydropteroyltri-L-glutamate + Selenohomocysteine <=> Tetrahydropteroyltri-L-glutamate + Selenomethionine  (cytosol)
   Genes: cun:Cul210932_1163

Subsystem: Selenocompound metabolism